guanosine ribonucleotides de novo biosynthesis in Collinsella aerofaciens ATCC 25986
Subsystem of Generated by homology with MetaCyc database (JunGeng/Microbiota-D3), a genome-scale metabolic model of Collinsella aerofaciens ATCC 25986. It holds 4 reactions and 6 genes.

1. IMP dehydrogenase;inosine-5'-monophosphate dehydrogenase;inosine 5'-monophosphate dehydrogenase, EC 1.1.1.205
   IMP + NAD+ + H2O <-> NADH + H+ + XMP  (system)
   Genes: GXM19_RS02030

2. GMP synthase;xanthosine-5'-phosphate:L-glutamine amido-ligase (AMP-forming), EC 6.3.5.2
   ATP + L-glutamine + H2O + XMP -> AMP + L-glutamate + GMP + diphosphate + 2 H+  (system)
   Genes: guaA

3. GMP kinase;guanylate kinase, EC 2.7.4.8
   ATP + GMP <-> ADP + GDP  (system)
   Genes: WP_006235942.1 or gmk

4. GDP kinase, EC 2.7.4.6
   ATP + GDP -> ADP + GTP  (system)
   Genes: ndk or GXM19_RS05080

Genes: GXM19_RS02030, WP_006235942.1, gmk, guaA, ndk, GXM19_RS05080